Valine, leucine and isoleucine biosynthesis - Exiguobacterium sp. MH3
KEGG pathway exm00290
Organism: Exiguobacterium sp. MH3 (Prokaryotes > Bacteria > Bacilli > Exiguobacterium)
Derived from the reference map by orthology, which does not show that the pathway is active here.
Class: Metabolism > Amino acid metabolism

[Reactions]
* Pyruvate => (S)-2-Acetolactate. (S)-2-Acetolactate + CO2 <=> 2 Pyruvate (R00226, EC 2.2.1.6). Catalysed by acetolactate synthase I/II/III large subunit: U719_12510, U719_01355.
* 3-Methyl-2-oxobutanoic acid => L-Valine. L-Valine + 2-Oxoglutarate <=> 3-Methyl-2-oxobutanoic acid + L-Glutamate (R01214, EC 2.6.1.42). Catalysed by branched-chain amino acid aminotransferase: U719_02575.
* 2-Oxobutanoate => (S)-2-Aceto-2-hydroxybutanoate. Pyruvate + 2-Oxobutanoate <=> (S)-2-Aceto-2-hydroxybutanoate + CO2 (R08648, EC 2.2.1.6). Catalysed by acetolactate synthase I/II/III large subunit: U719_12510, U719_01355.
* (S)-3-Methyl-2-oxopentanoic acid => L-Isoleucine. L-Isoleucine + 2-Oxoglutarate <=> (S)-3-Methyl-2-oxopentanoic acid + L-Glutamate (R02199, EC 2.6.1.42). Catalysed by branched-chain amino acid aminotransferase: U719_02575.
* 3-Methyl-2-oxobutanoic acid => L-Valine. L-Valine + H2O + NAD+ <=> 3-Methyl-2-oxobutanoic acid + Ammonia + NADH + H+ (R01434, EC 1.4.1.9). Catalysed by leucine dehydrogenase: U719_04795.
* (S)-3-Methyl-2-oxopentanoic acid => L-Isoleucine. L-Isoleucine + NAD+ + H2O <=> (S)-3-Methyl-2-oxopentanoic acid + Ammonia + NADH + H+ (R02196, EC 1.4.1.9). Catalysed by leucine dehydrogenase: U719_04795.
* L-Leucine <=> 4-Methyl-2-oxopentanoate. L-Leucine + H2O + NAD+ <=> 4-Methyl-2-oxopentanoate + Ammonia + NADH + H+ (R01088, EC 1.4.1.9). Catalysed by leucine dehydrogenase: U719_04795.
* L-Leucine <=> 4-Methyl-2-oxopentanoate. L-Leucine + 2-Oxoglutarate <=> 4-Methyl-2-oxopentanoate + L-Glutamate (R01090, EC 2.6.1.42). Catalysed by branched-chain amino acid aminotransferase: U719_02575.
